Propanoate metabolism in Luteipulveratus mongoliensis
Subsystem of KBase model GCF_001190945.1, a genome-scale metabolic model of Luteipulveratus mongoliensis. It holds 6 reactions and 4 genes.
The model file names no subsystems; reactions are grouped by the subsystem or pathway that their identifiers have in BiGG, VMH, KEGG or MetaCyc, so a group may be only a fragment of its pathway.

1. 2-Methyl-3-oxopropanoate:NAD+ oxidoreductase (CoA-propanoylating) (rxn00671_c0), EC 1.2.1.27
   NAD + CoA + 3-Oxo-2-methylpropanoate <-> NADH + CO2 + Propionyl-CoA  (cytosol)
   Genes: VV02_RS18370
   KEGG R00922

2. propanoyl-CoA:phosphate propanoyltransferase (rxn00670_c0), EC 2.3.1.-, 2.3.1.222, 2.3.1.8
   Phosphate + Propionyl-CoA <-> CoA + Propionyl phosphate  (cytosol)
   Genes: VV02_RS25005
   KEGG R00921

3. ATP:propanoate phosphotransferase (rxn00985_c0), EC 2.7.2.1, 2.7.2.15
   ATP + Propionate <-> ADP + Propionyl phosphate  (cytosol)
   Genes: VV02_RS25000
   KEGG R01353

4. Propanoate:CoA ligase (ADP-forming) (rxn00669_c0), EC 6.2.1.13
   ATP + CoA + Propionate <-> ADP + Phosphate + Propionyl-CoA  (cytosol)
   Genes: VV02_RS23465
   KEGG R00920

5. ATP:propanoate adenylyltransferase (rxn00986_c0), EC 6.2.1.1, 6.2.1.17
   PPi + Propionyladenylate -> ATP + Propionate  (cytosol)
   Genes: VV02_RS23465
   KEGG R01354

6. Propionyladenylate:CoA propionyltransferase (rxn00675_c0), EC 6.2.1.1, 6.2.1.17
   CoA + Propionyladenylate -> AMP + H+ + Propionyl-CoA  (cytosol)
   Genes: VV02_RS23465
   KEGG R00926

Genes: VV02_RS18370, VV02_RS25005, VV02_RS23465, VV02_RS25000